One subsystem of filled_rev_v2_KBase_model (marichards/methanococcus), a genome-scale metabolic model of an organism or community that the file does not name: 6 reactions and 5 genes.
The model file names no subsystems; reactions are grouped by the subsystem or pathway that their identifiers have in BiGG, VMH, KEGG or MetaCyc, so a group may be only a fragment of its pathway.

1. 2,3,4,5-Tetrahydrodipicolinate:NADP+ oxidoreductase, EC 1.3.1.26
   Dihydrodipicolinate + NADPH + H+ → NADP + tetrahydrodipicolinate  (cytosol_0)
   Genes: kb|g.575.peg.923

2. Acetyl-CoA:L-2,3,4,5-tetrahydrodipicolinate N2-acetyltransferase, EC 2.3.1.89
   Acetyl-CoA + H2O + tetrahydrodipicolinate → CoA + L-2-Acetamido-6-oxopimelate  (cytosol_0)
   Genes: kb|g.575.peg.350

3. Acetyl-L,L-diaminopimelate aminotransferase, EC 2.6.1.-
   L-Glutamate + L-2-Acetamido-6-oxopimelate → 2-Oxoglutarate + N-acetyl-LL-2,6-diaminopimelate  (cytosol_0)
   Genes: kb|g.575.peg.1072

4. N6-Acetyl-LL-2,6-diaminoheptanedioate amidohydrolase, EC 3.5.1.47
   H2O + N-acetyl-LL-2,6-diaminopimelate → LL-2,6-Diaminopimelate + Acetate  (cytosol_0)
   Genes: unknown gene

5. LL-2,6-Diaminoheptanedioate 2-epimerase, EC 5.1.1.7
   LL-2,6-Diaminopimelate ⇌ meso-2,6-Diaminopimelate  (cytosol_0)
   Genes: kb|g.575.peg.917

6. meso-2,6-Diaminoheptanedioate carboxy-lyase, EC 4.1.1.20
   H+ + meso-2,6-Diaminopimelate → L-Lysine + CO2  (cytosol_0)
   Genes: kb|g.575.peg.1200

Subsystem: Lysine biosynthesis